One subsystem of AGORA2 Bacillus cereus VD142, a genome-scale metabolic model of Bacillus cereus VD142, version 2.01: 20 reactions and 30 genes.

1. Deoxyribokinase, EC 2.7.1.15
   ATP + 2-deoxy-D-ribose → 2-deoxy-D-ribose 5-phosphate(2-) + ADP + H+  (cytosol)
   Genes: IC3_RS25310 or WP_002090929.1

2. 2-Deoxy-D-ribose-5-phosphate acetaldehyde-lyase, EC 4.1.2.4
   2-deoxy-D-ribose 5-phosphate(2-) ⇌ Acetaldehyde + Glyceraldehyde 3-phosphate  (cytosol)
   Genes: IC3_RS05200

3. Transaldolase, EC 2.2.1.2
   Glyceraldehyde 3-phosphate + Sedoheptulose 7-phosphate ⇌ D-Erythrose 4-phosphate + D-Fructose 6-phosphate  (cytosol)
   Genes: 718224.3.5337_41.peg

4. Sedoheptulose 1,7-bisphosphate D-glyceraldehyde-3-phosphate-lyase, EC 4.1.2.13
   Sedoheptulose 1,7-bisphosphate ⇌ Dihydroxyacetone phosphate + D-Erythrose 4-phosphate  (cytosol)
   Genes: IC3_RS20505

5. Transketolase, EC 2.2.1.1
   D-Erythrose 4-phosphate + D-xylulose 5-phosphate(2-) ⇌ D-Fructose 6-phosphate + Glyceraldehyde 3-phosphate  (cytosol)
   Genes: 718224.3.2814_42.peg

6. D-xylulose-5-phosphate:thiamin diphosphate glycolaldehydetransferase
   H+ + Thiamine diphosphate + D-xylulose 5-phosphate(2-) ⇌ alpha,beta-Dihydroxyethyl-ThDP + Glyceraldehyde 3-phosphate  (cytosol)
   Genes: WP_002088566.1

7. Transketolase, EC 2.2.1.1
   alpha-D-Ribose 5-phosphate + D-xylulose 5-phosphate(2-) ⇌ Glyceraldehyde 3-phosphate + Sedoheptulose 7-phosphate  (cytosol)
   Genes: 718224.3.2814_42.peg

8. ATPSedoheptulose 7-phosphate 1-phosphotransferase, EC 2.7.1.11
   ATP + Sedoheptulose 7-phosphate → ADP + H+ + Sedoheptulose 1,7-bisphosphate  (cytosol)
   Genes: IC3_RS15295 or (WP_002009621.1 or IC3_RS19645 or IC3_RS19650)

9. 2-Deoxy-D-Ribose 1-Phosphate 1, 5-Phosphomutase Ec:5.4.2.7
   2-Deoxy-D-ribose 1-phosphate ⇌ 2-deoxy-D-ribose 5-phosphate(2-)  (cytosol)
   Genes: (IC3_RS12890 or WP_002014935.1) or (WP_002085800.1 or IC3_RS06965)

10. gluconokinase, EC 2.7.1.12
   ATP + D-gluconate → 6-Phospho-D-gluconate + ADP + H+  (cytosol)
   Genes: IC3_RS06840 or IC3_RS06840

11. Phosphogluconate Dehydrogenase, EC 1.1.1.351, 1.1.1.44
   6-Phospho-D-gluconate + NADP+ → CO2 + NADPH + D-ribulose 5-phosphate(2-)  (cytosol)
   Genes: 718224.3.1112_18.peg

12. Ribulose 5-Phosphate 3-Epimerase, EC 5.1.3.1
   D-ribulose 5-phosphate(2-) ⇌ D-xylulose 5-phosphate(2-)  (cytosol)
   Genes: (IC3_RS11730 or WP_002088211.1) or (WP_002011381.1 or IC3_RS02185)

13. Ribose-5-Phosphate Isomerase, EC 5.3.1.6
   alpha-D-Ribose 5-phosphate ⇌ D-ribulose 5-phosphate(2-)  (cytosol)
   Genes: 718224.3.4489_40.peg or 718224.3.582_39.peg

14. beta-D-Glucose:NAD+ 1-oxoreductase, EC 1.1.1.47
   beta D-glucose + NAD+ ⇌ Gluconolactone + H+ + NADH  (cytosol)
   Genes: 718224.3.3210_16.peg or 718224.3.3923_16.peg

15. beta-D-Glucose:NADP+ 1-oxoreductase, EC 1.1.1.47
   beta D-glucose + NADP+ ⇌ Gluconolactone + H+ + NADPH  (cytosol)
   Genes: 718224.3.3210_16.peg or 718224.3.3923_16.peg

16. 6-Phosphogluconolactonase, EC 3.1.1.31
   6-phospho-D-glucono-1,5-lactone + H2O → 6-Phospho-D-gluconate + H+  (cytosol)
   Genes: 718224.3.2897_32.peg

17. Phosphopentomutase, EC 5.4.2.-, 5.4.2.2, 5.4.2.7
   alpha-D-Ribose 1-phosphate ⇌ alpha-D-Ribose 5-phosphate  (cytosol)
   Genes: (WP_002014935.1 or IC3_RS12890) or (IC3_RS06965 or WP_002085800.1)

18. Phosphoribosylpyrophosphate Synthetase, EC 2.7.6.1
   ATP + alpha-D-Ribose 5-phosphate ⇌ AMP + H+ + 5-Phospho-alpha-D-ribose 1-diphosphate  (cytosol)
   Genes: IC3_RS28425 or WP_002091580.1

19. Ribokinase, EC 2.7.1.15
   ATP + D-ribose → ADP + H+ + alpha-D-Ribose 5-phosphate  (cytosol)
   Genes: IC3_RS25310 or WP_002090929.1

20. D-Ribulokinase, EC 2.7.1.47
   ATP + D-ribulose → ADP + H+ + D-ribulose 5-phosphate(2-)  (cytosol)
   Genes: WP_002091241.1 or IC3_RS26475

Subsystem: Pentose phosphate pathway